Terpenoid backbone biosynthesis in an organism or community that the file does not name
Subsystem of SRR9219852.asm1 (Gibbons-Lab/2021_microbiome_course_data), a genome-scale metabolic model of an organism or community that the file does not name. It holds 6 reactions and 4 genes.
The model file names no subsystems; reactions are grouped by the subsystem or pathway that their identifiers have in BiGG, VMH, KEGG or MetaCyc, so a group may be only a fragment of its pathway.

- 2-C-methyl-D-erythritol 2,4-cyclodiphosphate + Reduced ferredoxin + H+ ⇌ Oxidized ferredoxin + 1-hydroxy-2-methyl-2-(E)-butenyl 4-diphosphate + H2O in the cytosol. MECDPDH4E, encoded by k141_92_253.
- 1-hydroxy-2-methyl-2-(E)-butenyl 4-diphosphate + H+ + NADPH → Dimethylallyl diphosphate + H2O + NADP+ in the cytosol. 1-hydroxy-2-methyl-2-(E)-butenyl 4-diphosphate reductase (dmpp) (EC 1.17.1.2), encoded by k141_82_205. MetaNetX MNXR97525.
- 1-hydroxy-2-methyl-2-(E)-butenyl 4-diphosphate + H+ + NADPH → H2O + Isopentenyl diphosphate + NADP+ in the cytosol. 1-hydroxy-2-methyl-2-(E)-butenyl 4-diphosphate reductase (ipdp) (EC 1.17.1.2), encoded by k141_82_205. MetaNetX MNXR100810.
- Geranylgeranyl diphosphate + Isopentenyl diphosphate → All trans Pentaprenyl diphosphate + Diphosphate in the cytosol. Geranylgeranyltranstransferase (EC 2.5.1.81), encoded by k141_112_81 or k141_120_73. Rhea 25694, 25695; KEGG R07475; MetaNetX MNXR100137.
- Isopentenyl diphosphate + All trans Pentaprenyl diphosphate → All trans Hexaprenyl diphosphate + Diphosphate in the cytosol. Trans pentaprenyltranstransferase (EC 2.5.1.-), encoded by k141_112_81. Rhea 22632, 22633; KEGG R05613; MetaNetX MNXR103150.
- 2-C-methyl-D-erythritol 2,4-cyclodiphosphate + NADPH → 1-hydroxy-2-methyl-2-(E)-butenyl 4-diphosphate + H2O + NADP+ in the cytosol. 2C-methyl-D-erythritol 2,4 cyclodiphosphate dehydratase, encoded by k141_92_253. MetaNetX MNXR101451.